# Cardiolipin Biosynthesis CL(i-12:0/i-13:0/a-13:0/i-22:0)[rac] (SMP0382206)

Organism: Homo sapiens
Category: Metabolite Pathway / Metabolic

## Summary
Cardiolipin (CL) is an important component of the inner mitochondrial membrane where it constitutes about 20% of the total lipid composition. It is essential for the optimal function of numerous enzymes that are involved in mitochondrial energy metabolism (Wikipedia). Cardiolipin biosynthesis occurs mainly in the mitochondria, but there also exists an alternative synthesis route for CDP-diacylglycerol that takes place in the endoplasmic reticulum. This second route may supplement this pathway. All membrane-localized enzymes are coloured dark green in the image. First, dihydroxyacetone phosphate (or glycerone phosphate) from glycolysis is used by the cytosolic enzyme glycerol-3-phosphate dehydrogenase [NAD(+)] to synthesize sn-glycerol 3-phosphate. Second, the mitochondrial outer membrane enzyme glycerol-3-phosphate acyltransferase esterifies an acyl-group to the sn-1 position of sn-glycerol 3-phosphate to form 1-acyl-sn-glycerol 3-phosphate (lysophosphatidic acid or LPA). Third, the enzyme 1-acyl-sn-glycerol-3-phosphate acyltransferase converts LPA into phosphatidic acid (PA or 1,2-diacyl-sn-glycerol 3-phosphate) by esterifying an acyl-group to the sn-2 position of the glycerol backbone. PA is then transferred to the inner mitochondrial membrane to continue cardiolipin synthesis. Fourth, magnesium-dependent phosphatidate cytidylyltransferase catalyzes the conversion of PA into CDP-diacylglycerol. Fifth, CDP-diacylglycerol--glycerol-3-phosphate 3-phosphatidyltransferase synthesizes phosphatidylglycerophosphate (PGP). Sixth, phosphatidylglycerophosphatase and protein-tyrosine phosphatase dephosphorylates PGP to form phosphatidylglycerol (PG). Last, cardiolipin synthase catalyzes the synthesis of cardiolipin by transferring a phosphatidyl group from a second CDP-diacylglycerol to PG. It requires a divalent metal cation cofactor.

## Proteins
Glycerol-3-phosphate dehydrogenase [NAD(+)], cytoplasmic (GPD1, P21695); 1-Acyl-sn-glycerol-3-phosphate acyltransferase epsilon (AGPAT5, Q9NUQ2); Phosphatidate cytidylyltransferase 2 (CDS2, O95674); CDP-diacylglycerol--glycerol-3-phosphate 3-phosphatidyltransferase, mitochondrial (PGS1, Q32NB8); Phosphatidylglycerophosphatase and protein-tyrosine phosphatase 1 (PTPMT1, Q8WUK0); Cardiolipin synthase (CRLS1, Q9UJA2); Glycerol-3-phosphate acyltransferase

## Genes in the diagram
GPAM

## Metabolites
CDP-DG(a-13:0/i-22:0); CDP-DG(i-12:0/i-13:0); Coenzyme A; Cytidine monophosphate; Cytidine triphosphate; Dihydroxyacetone phosphate; Glycerol 3-phosphate; Hydrogen Ion; Isododecanoyl-CoA; Isotridecanoyl-CoA; LysoPA(i-12:0/0:0); NAD; NADH; PA(i-12:0/i-13:0); PG(16:0/16:0); PGP(i-12:0/i-13:0); Phosphate; Pyrophosphate; Water

## Reactions among these elements
1. Dihydroxyacetone phosphate + NADH => Glycerol 3-phosphate + NAD; enzyme: Glycerol-3-phosphate dehydrogenase [NAD(+)], cytoplasmic (GPD1)
2. Isododecanoyl-CoA + Glycerol 3-phosphate => Coenzyme A + LysoPA(i-12:0/0:0); enzyme: Glycerol-3-phosphate acyltransferase (GPAM)
3. LysoPA(i-12:0/0:0) + Isotridecanoyl-CoA => PA(i-12:0/i-13:0) + Coenzyme A; enzyme: 1-Acyl-sn-glycerol-3-phosphate acyltransferase epsilon (AGPAT5)
4. Cytidine triphosphate + PA(i-12:0/i-13:0) => Pyrophosphate + CDP-DG(i-12:0/i-13:0); enzyme: Phosphatidate cytidylyltransferase 2 (CDS2)
5. CDP-DG(i-12:0/i-13:0) + Glycerol 3-phosphate => PGP(i-12:0/i-13:0) + Cytidine monophosphate; enzyme: CDP-diacylglycerol--glycerol-3-phosphate 3-phosphatidyltransferase, mitochondrial (PGS1)

## References
PMID 16678169, PMID 21173190, PMID 22409430, PMID 16460752, PMID 24549054, PMID 7772607, PMID 14702039, PMID 17974005